# Lipopolysaccharide biosynthesis - Serratia marcescens SM39
KEGG pathway smar00540
Organism: Serratia marcescens SM39 (Prokaryotes > Bacteria > Enterobacteria > Serratia)
Projected from a reference pathway through KEGG orthologs, so not all of it need apply to this organism.
Class: Metabolism > Glycan biosynthesis and metabolism

KDO2-lipid A biosynthesis, Raetz pathway, LpxL-LpxM type (module M00060, complete in this genome)
1) UDP-N-acetyl-alpha-D-glucosamine => UDP-3-O-(3-hydroxytetradecanoyl)-N-acetylglucosamine. (3R)-3-Hydroxytetradecanoyl-[acyl-carrier protein] + UDP-N-acetyl-alpha-D-glucosamine <=> Acyl-carrier protein + UDP-3-O-(3-hydroxytetradecanoyl)-N-acetylglucosamine (R04567, EC 2.3.1.129). Catalysed by UDP-N-acetylglucosamine acyltransferase: lpxA (SM39_3376).
2) UDP-3-O-(3-hydroxytetradecanoyl)-N-acetylglucosamine => UDP-3-O-(3-hydroxytetradecanoyl)-D-glucosamine. UDP-3-O-(3-hydroxytetradecanoyl)-N-acetylglucosamine + H2O <=> UDP-3-O-(3-hydroxytetradecanoyl)-D-glucosamine + Acetate (R04587, EC 3.5.1.108). Catalysed by UDP-3-O-[3-hydroxymyristoyl] N-acetylglucosamine deacetylase: lpxC (SM39_0081).
3) UDP-3-O-(3-hydroxytetradecanoyl)-D-glucosamine => UDP-2,3-bis(3-hydroxytetradecanoyl)glucosamine. UDP-3-O-(3-hydroxytetradecanoyl)-D-glucosamine + (3R)-3-Hydroxytetradecanoyl-[acyl-carrier protein] <=> UDP-2,3-bis(3-hydroxytetradecanoyl)glucosamine + Acyl-carrier protein (R04550, EC 2.3.1.191). Catalysed by UDP-3-O-[3-hydroxymyristoyl] glucosamine N-acyltransferase: lpxD (SM39_3378).
4) UDP-2,3-bis(3-hydroxytetradecanoyl)glucosamine => Lipid X. UDP-2,3-bis(3-hydroxytetradecanoyl)glucosamine + H2O <=> UMP + Lipid X (R04549, EC 3.6.1.54). Catalysed by UDP-2,3-diacylglucosamine hydrolase: lpxH (SM39_0510).
5) UDP-2,3-bis(3-hydroxytetradecanoyl)glucosamine + Lipid X => Lipid A disaccharide. UDP-2,3-bis(3-hydroxytetradecanoyl)glucosamine + Lipid X <=> UDP + Lipid A disaccharide (R04606, EC 2.4.1.182). Catalysed by lipid-A-disaccharide synthase: lpxB (SM39_3375).
6) Lipid A disaccharide => 2,3,2'3'-Tetrakis(3-hydroxytetradecanoyl)-D-glucosaminyl-1,6-beta-D-glucosamine 1,4'-bisphosphate. ATP + Lipid A disaccharide <=> ADP + 2,3,2'3'-Tetrakis(3-hydroxytetradecanoyl)-D-glucosaminyl-1,6-beta-D-glucosamine 1,4'-bisphosphate (R04657, EC 2.7.1.130). Catalysed by tetraacyldisaccharide 4'-kinase: lpxK (SM39_1167).
7) 2,3,2'3'-Tetrakis(3-hydroxytetradecanoyl)-D-glucosaminyl-1,6-beta-D-glucosamine 1,4'-bisphosphate => 3-Deoxy-D-manno-octulosonyl-lipid IV(A). 2,3,2'3'-Tetrakis(3-hydroxytetradecanoyl)-D-glucosaminyl-1,6-beta-D-glucosamine 1,4'-bisphosphate + CMP-3-deoxy-D-manno-octulosonate <=> 3-Deoxy-D-manno-octulosonyl-lipid IV(A) + CMP (R04658, EC 2.4.99.12). Catalysed by 3-deoxy-D-manno-octulosonic-acid transferase: waaA (SM39_4545).
8) 3-Deoxy-D-manno-octulosonyl-lipid IV(A) => KDO2-lipid IVA. 3-Deoxy-D-manno-octulosonyl-lipid IV(A) + CMP-3-deoxy-D-manno-octulosonate <=> KDO2-lipid IVA + CMP (R05074, EC 2.4.99.13). Catalysed by 3-deoxy-D-manno-octulosonic-acid transferase: waaA.
9) KDO2-lipid IVA => Lauroyl-KDO2-lipid IV(A). Dodecanoyl-[acyl-carrier protein] + KDO2-lipid IVA <=> Lauroyl-KDO2-lipid IV(A) + Acyl-carrier protein (R05146, EC 2.3.1.241). Catalysed by Kdo2-lipid IVA lauroyltransferase/acyltransferase: lpxL (SM39_1353), htrB (SM39_2548).
10) Lauroyl-KDO2-lipid IV(A) => KDO2-lipid A. Tetradecanoyl-[acp] + Lauroyl-KDO2-lipid IV(A) <=> KDO2-lipid A + Acyl-carrier protein (R05075, EC 2.3.1.243). Catalysed by lauroyl-Kdo2-lipid IVA myristoyltransferase: msbB (SM39_2245).

Further reactions
* 1-Dephospho-KDO2-lipid A => 1-PEtN-KDO2-lipid A. Phosphatidylethanolamine + 1-Dephospho-KDO2-lipid A <=> Diacylglycerol + 1-PEtN-KDO2-lipid A (R12202, EC 2.7.8.43). Catalysed by lipid A ethanolaminephosphotransferase: SM39_1668.
* Undecaprenyl phosphate alpha-L-Ara4N + 2,3,2'3'-Tetrakis(3-hydroxytetradecanoyl)-D-glucosaminyl-1,6-beta-D-glucosamine 1,4'-bisphosphate => Lipid IIA. Undecaprenyl phosphate alpha-L-Ara4N + 2,3,2'3'-Tetrakis(3-hydroxytetradecanoyl)-D-glucosaminyl-1,6-beta-D-glucosamine 1,4'-bisphosphate <=> Lipid IIA + di-trans,poly-cis-Undecaprenyl phosphate (R09773, EC 2.4.2.43). Catalysed by 4-amino-4-deoxy-L-arabinose transferase: arnT (SM39_1619).
* Lipid IIA => Lipid IIB. Palmitoylphosphatidylcholine + Lipid IIA <=> 2-Acyl-sn-glycero-3-phosphocholine + Lipid IIB (R12206, EC 2.3.1.251). Catalysed by lipid IVA palmitoyltransferase: SM39_0311.
* 2,3,2'3'-Tetrakis(3-hydroxytetradecanoyl)-D-glucosaminyl-1,6-beta-D-glucosamine 1,4'-bisphosphate => Lipid IVB. Palmitoylphosphatidylcholine + 2,3,2'3'-Tetrakis(3-hydroxytetradecanoyl)-D-glucosaminyl-1,6-beta-D-glucosamine 1,4'-bisphosphate <=> 2-Acyl-sn-glycero-3-phosphocholine + Lipid IVB (R12187, EC 2.3.1.251). Catalysed by lipid IVA palmitoyltransferase: SM39_0311.
* Undecaprenyl phosphate alpha-L-Ara4N + Lipid IVB => Lipid IIB. Undecaprenyl phosphate alpha-L-Ara4N + Lipid IVB <=> Lipid IIB + di-trans,poly-cis-Undecaprenyl phosphate (R12207, EC 2.4.2.43). Catalysed by 4-amino-4-deoxy-L-arabinose transferase: arnT.
* Deacyl-lipid IVA => Deacyl-lipid IVB. Palmitoylphosphatidylcholine + Deacyl-lipid IVA <=> 2-Acyl-sn-glycero-3-phosphocholine + Deacyl-lipid IVB (R12200, EC 2.3.1.251). Catalysed by lipid IVA palmitoyltransferase: SM39_0311.
* KDO2-lipid IVA => (9Z)-Hexadec-9-enoyl-KDO2-lipid IV(A). Hexadecenoyl-[acyl-carrier protein] + KDO2-lipid IVA <=> (9Z)-Hexadec-9-enoyl-KDO2-lipid IV(A) + Acyl-carrier protein (R10906, EC 2.3.1.242). Catalysed by KDO2-lipid IV(A) palmitoleoyltransferase: lpxP (SM39_3882).
* (9Z)-Hexadec-9-enoyl-KDO2-lipid IV(A) => Palmitoleoyl-myristoyl-KDO2-lipid A. Tetradecanoyl-[acp] + (9Z)-Hexadec-9-enoyl-KDO2-lipid IV(A) <=> Palmitoleoyl-myristoyl-KDO2-lipid A + Acyl-carrier protein (R12197, EC 2.3.1.243). Catalysed by lauroyl-Kdo2-lipid IVA myristoyltransferase: msbB.
* Undecaprenyl phosphate alpha-L-Ara4N + KDO2-lipid A => alpha-Kdo-(2->4)-alpha-Kdo-(2->6)-[4-P-L-Ara4N]-lipid A. KDO2-lipid A + Undecaprenyl phosphate alpha-L-Ara4N <=> alpha-Kdo-(2->4)-alpha-Kdo-(2->6)-[4-P-L-Ara4N]-lipid A + di-trans,poly-cis-Undecaprenyl phosphate (R09781, EC 2.4.2.43). Catalysed by 4-amino-4-deoxy-L-arabinose transferase: arnT.
* KDO2-lipid A => KDO2-lipid A 1-diphosphate. di-trans,poly-cis-Undecaprenyl diphosphate + KDO2-lipid A <=> di-trans,poly-cis-Undecaprenyl phosphate + KDO2-lipid A 1-diphosphate (R11186, EC 2.7.4.29). Catalysed by Kdo2-lipid A phosphotransferase: lpxT (SM39_2809).
* KDO2-lipid A => PEtN-KDO2-lipid A. Phosphatidylethanolamine + KDO2-lipid A <=> 1,2-Diacyl-sn-glycerol + PEtN-KDO2-lipid A (R11204, EC 2.7.8.42). Catalysed by KDO II ethanolaminephosphotransferase: eptB (SM39_4369).
* KDO2-lipid A => KDO2-lipid A 1-(2-aminoethyl diphosphate). Phosphatidylethanolamine + KDO2-lipid A <=> Diacylglycerol + KDO2-lipid A 1-(2-aminoethyl diphosphate) (R11555, EC 2.7.8.43). Catalysed by lipid A ethanolaminephosphotransferase: SM39_1668.
* KDO2-lipid A 1-(2-aminoethyl diphosphate) => KDO2-lipid A 1,4'-bis(2-aminoethyl diphosphate). Phosphatidylethanolamine + KDO2-lipid A 1-(2-aminoethyl diphosphate) <=> Diacylglycerol + KDO2-lipid A 1,4'-bis(2-aminoethyl diphosphate) (R11557, EC 2.7.8.43). Catalysed by lipid A ethanolaminephosphotransferase: SM39_1668.
* KDO2-lipid A => (S)-2-Hydroxymyristate-modified lipid A. KDO2-lipid A + 2-Oxoglutarate + Oxygen <=> (S)-2-Hydroxymyristate-modified lipid A + Succinate + CO2 (R12210, EC 1.14.11.-). Catalysed by beta-hydroxylase: SM39_2381, SM39_3881.
* KDO2-lipid A => C16-KDO2-lipid A. Palmitoylphosphatidylcholine + KDO2-lipid A <=> 2-Acyl-sn-glycero-3-phosphocholine + C16-KDO2-lipid A (R12211, EC 2.3.1.251). Catalysed by lipid IVA palmitoyltransferase: SM39_0311.
* D-Arabinose 5-phosphate => 3-Deoxy-D-manno-octulosonate 8-phosphate. 3-Deoxy-D-manno-octulosonate 8-phosphate + Orthophosphate <=> Phosphoenolpyruvate + D-Arabinose 5-phosphate + H2O (R03254, EC 2.5.1.55). Catalysed by 2-dehydro-3-deoxyphosphooctonate aldolase (KDO 8-P synthase): kdsA (SM39_1471).
* 3-Deoxy-D-manno-octulosonate 8-phosphate => 3-Deoxy-D-manno-octulosonate. 3-Deoxy-D-manno-octulosonate 8-phosphate + H2O <=> 3-Deoxy-D-manno-octulosonate + Orthophosphate (R03350, EC 3.1.3.45). Catalysed by 3-deoxy-D-manno-octulosonate 8-phosphate phosphatase (KDO 8-P phosphatase): kdsC (SM39_3821).
* 3-Deoxy-D-manno-octulosonate => CMP-3-deoxy-D-manno-octulosonate. CTP + 3-Deoxy-D-manno-octulosonate <=> Diphosphate + CMP-3-deoxy-D-manno-octulosonate (R03351, EC 2.7.7.38). Catalysed by 3-deoxy-manno-octulosonate cytidylyltransferase (CMP-KDO synthetase): kdsB (SM39_1173).
* Sedoheptulose 7-phosphate <=> D-glycero-beta-D-manno-Heptose 7-phosphate (R05645, EC 5.3.1.28). Catalysed by D-sedoheptulose 7-phosphate isomerase: lpcA (SM39_0254).
* D-glycero-beta-D-manno-Heptose 7-phosphate => D-glycero-beta-D-manno-Heptose 1,7-bisphosphate. ATP + D-glycero-beta-D-manno-Heptose 7-phosphate <=> ADP + D-glycero-beta-D-manno-Heptose 1,7-bisphosphate (R05646, EC 2.7.1.167). Catalysed by D-beta-D-heptose 7-phosphate kinase / D-beta-D-heptose 1-phosphate adenosyltransferase: rfaE (SM39_3717).
* D-glycero-beta-D-manno-Heptose 1,7-bisphosphate => D-glycero-beta-D-manno-Heptose 1-phosphate. D-glycero-beta-D-manno-Heptose 1,7-bisphosphate + H2O <=> D-glycero-beta-D-manno-Heptose 1-phosphate + Orthophosphate (R05647, EC 3.1.3.82). Catalysed by D-glycero-D-manno-heptose 1,7-bisphosphate phosphatase: gmhB (SM39_3351).
* D-glycero-beta-D-manno-Heptose 1-phosphate => ADP-D-glycero-beta-D-manno-heptose. ATP + D-glycero-beta-D-manno-Heptose 1-phosphate <=> Diphosphate + ADP-D-glycero-beta-D-manno-heptose (R05644, EC 2.7.7.70). Catalysed by D-beta-D-heptose 7-phosphate kinase / D-beta-D-heptose 1-phosphate adenosyltransferase: rfaE.
* ADP-D-glycero-beta-D-manno-heptose <=> ADP-L-glycero-beta-D-manno-heptose (R05176, EC 5.1.3.20). Catalysed by ADP-L-glycero-D-manno-heptose 6-epimerase: waaD (SM39_4557).
* Sedoheptulose 7-phosphate <=> D-glycero-alpha-D-manno-Heptose 7-phosphate (R09769, EC 5.3.1.28). Catalysed by D-sedoheptulose 7-phosphate isomerase: lpcA.
* D-glycero-alpha-D-manno-Heptose 1,7-bisphosphate => D-glycero-alpha-D-manno-Heptose 1-phosphate. D-glycero-alpha-D-manno-Heptose 1,7-bisphosphate + H2O <=> D-glycero-alpha-D-manno-Heptose 1-phosphate + Orthophosphate (R09771, EC 3.1.3.83). Catalysed by D-glycero-D-manno-heptose 1,7-bisphosphate phosphatase: gmhB.
* Octadecanoyl-[acyl-carrier protein] + H. pylori KDO2-lipid IVA <=> Stearoyl-KDO2-lipid IVA + Acyl-carrier protein (R12193, EC 2.3.1.-). Catalysed by Kdo2-lipid IVA lauroyltransferase/acyltransferase: lpxL, htrB.
* D-Arabinose 5-phosphate <=> D-Ribulose 5-phosphate (R01530, EC 5.3.1.13). Catalysed by arabinose-5-phosphate isomerase: kdsD (SM39_3820).
* 3-Deoxy-D-manno-octulosonyl-lipid IV(A) + CMP-3-deoxy-D-manno-octulosonate <=> Di[3-deoxy-D-manno-octulosonyl]-lipid IV(A) + CMP (R06285, EC 2.4.99.13). Catalysed by 3-deoxy-D-manno-octulosonic-acid transferase: waaA.

Other genes on the map
* waaC (SM39_4555): lipopolysaccharide heptosyltransferase-I [K02841; EC 2.4.99.23]
* waaF (SM39_4556): ADP-heptose-LPS heptosyltransferase II [K02843; EC 2.4.99.24]
* waaQ (SM39_4549): lipopolysaccharide heptosyltransferase III [K02849; EC 2.4.99.25]
* SM39_2285: putative glycosyl transferase [K19354; EC 2.4.1.-]
* SM39_4548: glycosyl transferase [K02844; EC 2.4.1.-]
* waaL (SM39_4553): lipid A core: surface polymer ligase [K02847; EC 2.4.99.26]

Modules complete in this genome
* KDO2-lipid A biosynthesis, Raetz pathway, LpxL-LpxM type (M00060)
